One subsystem of ModelinRefCondition_mppp9om (SystemsBioinformatics/cbmpy), a genome-scale metabolic model of an organism or community that the file does not name: 5 reactions.
The model file names no subsystems; reactions are grouped by the subsystem or pathway that their identifiers have in BiGG, VMH, KEGG or MetaCyc, so a group may be only a fragment of its pathway.

1. homoserine O-trans-acetylase, EC 2.3.1.31
   Acetyl-CoA + L-Homoserine => CoA + O Acetyl L homoserine  (cytosol)

2. adenosylhomocysteinase, EC 3.3.1.1
   H2O + S-Adenosyl-L-homocysteine => Adenosine + L-Homocysteine  (cytosol)

3. methionine synthase irreversible, EC 2.1.1.13
   L-Homocysteine + 5-Methyltetrahydrofolate => H+ + 5,6,7,8-Tetrahydrofolate + L-Methionine  (cytosol)

4. methionine adenosyltransferase, EC 2.5.1.6
   ATP + H2O + L-Methionine => Diphosphate + Phosphate + S-Adenosyl-L-methionine  (cytosol)

5. cystathionine b-lyase, EC 4.4.1.8
   H2O + L-Cystathionine => Pyruvate + L-Homocysteine + Ammonium  (cytosol)

Subsystem: Methionine Metabolism